MetaCyc:phytyl diphosphate biosynthesis in an organism or community that the file does not name
Subsystem of Model Exported from COBRA Toolbox (emilpaulitz/PCM), a genome-scale metabolic model of an organism or community that the file does not name. It holds 30 reactions and 10 genes.

1. dihydrogeranylgeranyl-diphosphate:NADP+ oxidoreductase, EC 1.3.1.-
   Nicotinamide adenine dinucleotide phosphate - reduced + 4 H+, proton + Geranylgeranyl_diphosphate + 15.0863 prot_O48741 → Nicotinamide adenine dinucleotide phosphate + Dihydrogeranylgeranyl diphosphate  (chloroplast)
   Genes: At1g03630
   Note: Imported from aragem model, gpr from Uniprot

2. tetrahydrogeranylgeranyl-diphosphate:NADP+ oxidoreductase, EC 1.3.1.-
   Nicotinamide adenine dinucleotide phosphate - reduced + H+, proton + Dihydrogeranylgeranyl diphosphate + 15.0863 prot_O48741 → Nicotinamide adenine dinucleotide phosphate + Tetrahydrogeranylgeranyl diphosphate  (chloroplast)
   Genes: At1g03630
   Note: Imported from aragem model, gpr from Uniprot

3. phytyl-diphosphate:NADP+ oxidoreductase, EC 1.3.1.-
   Nicotinamide adenine dinucleotide phosphate - reduced + Tetrahydrogeranylgeranyl diphosphate + 15.0863 prot_O48741 → Nicotinamide adenine dinucleotide phosphate + 2 H+, proton + [PR010401] Phytyl_diphosphate  (chloroplast)
   Genes: At1g03630
   Note: Imported from aragem model, gpr from Uniprot

4. dihydrogeranylgeranyl-diphosphate:NADP+ oxidoreductase, EC 1.3.1.-
   Nicotinamide adenine dinucleotide phosphate - reduced + 4 H+, proton + Geranylgeranyl_diphosphate + 14.3613 prot_Q42536 → Nicotinamide adenine dinucleotide phosphate + Dihydrogeranylgeranyl diphosphate  (chloroplast)
   Genes: At5g54190
   Note: Imported from aragem model, gpr from Uniprot

5. tetrahydrogeranylgeranyl-diphosphate:NADP+ oxidoreductase, EC 1.3.1.-
   Nicotinamide adenine dinucleotide phosphate - reduced + H+, proton + Dihydrogeranylgeranyl diphosphate + 14.3613 prot_Q42536 → Nicotinamide adenine dinucleotide phosphate + Tetrahydrogeranylgeranyl diphosphate  (chloroplast)
   Genes: At5g54190
   Note: Imported from aragem model, gpr from Uniprot

6. phytyl-diphosphate:NADP+ oxidoreductase, EC 1.3.1.-
   Nicotinamide adenine dinucleotide phosphate - reduced + Tetrahydrogeranylgeranyl diphosphate + 14.3613 prot_Q42536 → Nicotinamide adenine dinucleotide phosphate + 2 H+, proton + [PR010401] Phytyl_diphosphate  (chloroplast)
   Genes: At5g54190
   Note: Imported from aragem model, gpr from Uniprot

7. dihydrogeranylgeranyl-diphosphate:NADP+ oxidoreductase, EC 1.3.1.-
   Nicotinamide adenine dinucleotide phosphate - reduced + 4 H+, proton + Geranylgeranyl_diphosphate + 3.60375 prot_Q9LMR3 → Nicotinamide adenine dinucleotide phosphate + Dihydrogeranylgeranyl diphosphate  (chloroplast)
   Genes: At1g15710
   Note: Imported from aragem model, gpr from Uniprot

8. tetrahydrogeranylgeranyl-diphosphate:NADP+ oxidoreductase, EC 1.3.1.-
   Nicotinamide adenine dinucleotide phosphate - reduced + H+, proton + Dihydrogeranylgeranyl diphosphate + 3.60375 prot_Q9LMR3 → Nicotinamide adenine dinucleotide phosphate + Tetrahydrogeranylgeranyl diphosphate  (chloroplast)
   Genes: At1g15710
   Note: Imported from aragem model, gpr from Uniprot

9. phytyl-diphosphate:NADP+ oxidoreductase, EC 1.3.1.-
   Nicotinamide adenine dinucleotide phosphate - reduced + Tetrahydrogeranylgeranyl diphosphate + 3.60375 prot_Q9LMR3 → Nicotinamide adenine dinucleotide phosphate + 2 H+, proton + [PR010401] Phytyl_diphosphate  (chloroplast)
   Genes: At1g15710
   Note: Imported from aragem model, gpr from Uniprot

10. dihydrogeranylgeranyl-diphosphate:NADP+ oxidoreductase, EC 1.3.1.-
   Nicotinamide adenine dinucleotide phosphate - reduced + 4 H+, proton + Geranylgeranyl_diphosphate + 3.43906 prot_Q9ZUC1 → Nicotinamide adenine dinucleotide phosphate + Dihydrogeranylgeranyl diphosphate  (chloroplast)
   Genes: At1g23740
   Note: Imported from aragem model, gpr from Uniprot

11. tetrahydrogeranylgeranyl-diphosphate:NADP+ oxidoreductase, EC 1.3.1.-
   Nicotinamide adenine dinucleotide phosphate - reduced + H+, proton + Dihydrogeranylgeranyl diphosphate + 3.43906 prot_Q9ZUC1 → Nicotinamide adenine dinucleotide phosphate + Tetrahydrogeranylgeranyl diphosphate  (chloroplast)
   Genes: At1g23740
   Note: Imported from aragem model, gpr from Uniprot

12. phytyl-diphosphate:NADP+ oxidoreductase, EC 1.3.1.-
   Nicotinamide adenine dinucleotide phosphate - reduced + Tetrahydrogeranylgeranyl diphosphate + 3.43906 prot_Q9ZUC1 → Nicotinamide adenine dinucleotide phosphate + 2 H+, proton + [PR010401] Phytyl_diphosphate  (chloroplast)
   Genes: At1g23740
   Note: Imported from aragem model, gpr from Uniprot

13. dihydrogeranylgeranyl-diphosphate:NADP+ oxidoreductase, EC 1.3.1.-
   Nicotinamide adenine dinucleotide phosphate - reduced + 4 H+, proton + Geranylgeranyl_diphosphate + 0.344018 prot_Q9CA67 → Nicotinamide adenine dinucleotide phosphate + Dihydrogeranylgeranyl diphosphate  (chloroplast)
   Genes: At1g74470
   Note: Imported from aragem model, gpr from Uniprot

14. tetrahydrogeranylgeranyl-diphosphate:NADP+ oxidoreductase, EC 1.3.1.-
   Nicotinamide adenine dinucleotide phosphate - reduced + H+, proton + Dihydrogeranylgeranyl diphosphate + 0.344018 prot_Q9CA67 → Nicotinamide adenine dinucleotide phosphate + Tetrahydrogeranylgeranyl diphosphate  (chloroplast)
   Genes: At1g74470
   Note: Imported from aragem model, gpr from Uniprot

15. phytyl-diphosphate:NADP+ oxidoreductase, EC 1.3.1.-
   Nicotinamide adenine dinucleotide phosphate - reduced + Tetrahydrogeranylgeranyl diphosphate + 0.344018 prot_Q9CA67 → Nicotinamide adenine dinucleotide phosphate + 2 H+, proton + [PR010401] Phytyl_diphosphate  (chloroplast)
   Genes: At1g74470
   Note: Imported from aragem model, gpr from Uniprot

16. dihydrogeranylgeranyl-diphosphate:NADP+ oxidoreductase, EC 1.3.1.-
   Nicotinamide adenine dinucleotide phosphate - reduced + 4 H+, proton + Geranylgeranyl_diphosphate + 3.38368 prot_Q9SLA8 → Nicotinamide adenine dinucleotide phosphate + Dihydrogeranylgeranyl diphosphate  (chloroplast)
   Genes: At2g05990
   Note: Imported from aragem model, gpr from Uniprot

17. tetrahydrogeranylgeranyl-diphosphate:NADP+ oxidoreductase, EC 1.3.1.-
   Nicotinamide adenine dinucleotide phosphate - reduced + H+, proton + Dihydrogeranylgeranyl diphosphate + 3.38368 prot_Q9SLA8 → Nicotinamide adenine dinucleotide phosphate + Tetrahydrogeranylgeranyl diphosphate  (chloroplast)
   Genes: At2g05990
   Note: Imported from aragem model, gpr from Uniprot

18. phytyl-diphosphate:NADP+ oxidoreductase, EC 1.3.1.-
   Nicotinamide adenine dinucleotide phosphate - reduced + Tetrahydrogeranylgeranyl diphosphate + 3.38368 prot_Q9SLA8 → Nicotinamide adenine dinucleotide phosphate + 2 H+, proton + [PR010401] Phytyl_diphosphate  (chloroplast)
   Genes: At2g05990
   Note: Imported from aragem model, gpr from Uniprot

19. dihydrogeranylgeranyl-diphosphate:NADP+ oxidoreductase, EC 1.3.1.-
   Nicotinamide adenine dinucleotide phosphate - reduced + 4 H+, proton + Geranylgeranyl_diphosphate + 21.834 prot_Q9LVI9 → Nicotinamide adenine dinucleotide phosphate + Dihydrogeranylgeranyl diphosphate  (chloroplast)
   Genes: At3g17810
   Note: Imported from aragem model, gpr from Uniprot

20. tetrahydrogeranylgeranyl-diphosphate:NADP+ oxidoreductase, EC 1.3.1.-
   Nicotinamide adenine dinucleotide phosphate - reduced + H+, proton + Dihydrogeranylgeranyl diphosphate + 21.834 prot_Q9LVI9 → Nicotinamide adenine dinucleotide phosphate + Tetrahydrogeranylgeranyl diphosphate  (chloroplast)
   Genes: At3g17810
   Note: Imported from aragem model, gpr from Uniprot

21. phytyl-diphosphate:NADP+ oxidoreductase, EC 1.3.1.-
   Nicotinamide adenine dinucleotide phosphate - reduced + Tetrahydrogeranylgeranyl diphosphate + 21.834 prot_Q9LVI9 → Nicotinamide adenine dinucleotide phosphate + 2 H+, proton + [PR010401] Phytyl_diphosphate  (chloroplast)
   Genes: At3g17810
   Note: Imported from aragem model, gpr from Uniprot

22. dihydrogeranylgeranyl-diphosphate:NADP+ oxidoreductase, EC 1.3.1.-
   Nicotinamide adenine dinucleotide phosphate - reduced + 4 H+, proton + Geranylgeranyl_diphosphate + 10.2514 prot_Q9SV68 → Nicotinamide adenine dinucleotide phosphate + Dihydrogeranylgeranyl diphosphate  (chloroplast)
   Genes: At4g13010
   Note: Imported from aragem model, gpr from Uniprot

23. tetrahydrogeranylgeranyl-diphosphate:NADP+ oxidoreductase, EC 1.3.1.-
   Nicotinamide adenine dinucleotide phosphate - reduced + H+, proton + Dihydrogeranylgeranyl diphosphate + 10.2514 prot_Q9SV68 → Nicotinamide adenine dinucleotide phosphate + Tetrahydrogeranylgeranyl diphosphate  (chloroplast)
   Genes: At4g13010
   Note: Imported from aragem model, gpr from Uniprot

24. phytyl-diphosphate:NADP+ oxidoreductase, EC 1.3.1.-
   Nicotinamide adenine dinucleotide phosphate - reduced + Tetrahydrogeranylgeranyl diphosphate + 10.2514 prot_Q9SV68 → Nicotinamide adenine dinucleotide phosphate + 2 H+, proton + [PR010401] Phytyl_diphosphate  (chloroplast)
   Genes: At4g13010
   Note: Imported from aragem model, gpr from Uniprot

25. dihydrogeranylgeranyl-diphosphate:NADP+ oxidoreductase, EC 1.3.1.-
   Nicotinamide adenine dinucleotide phosphate - reduced + 4 H+, proton + Geranylgeranyl_diphosphate + 5.46766 prot_P21218 → Nicotinamide adenine dinucleotide phosphate + Dihydrogeranylgeranyl diphosphate  (chloroplast)
   Genes: At4g27440
   Note: Imported from aragem model, gpr from Uniprot

26. tetrahydrogeranylgeranyl-diphosphate:NADP+ oxidoreductase, EC 1.3.1.-
   Nicotinamide adenine dinucleotide phosphate - reduced + H+, proton + Dihydrogeranylgeranyl diphosphate + 5.46766 prot_P21218 → Nicotinamide adenine dinucleotide phosphate + Tetrahydrogeranylgeranyl diphosphate  (chloroplast)
   Genes: At4g27440
   Note: Imported from aragem model, gpr from Uniprot

27. phytyl-diphosphate:NADP+ oxidoreductase, EC 1.3.1.-
   Nicotinamide adenine dinucleotide phosphate - reduced + Tetrahydrogeranylgeranyl diphosphate + 5.46766 prot_P21218 → Nicotinamide adenine dinucleotide phosphate + 2 H+, proton + [PR010401] Phytyl_diphosphate  (chloroplast)
   Genes: At4g27440
   Note: Imported from aragem model, gpr from Uniprot

28. dihydrogeranylgeranyl-diphosphate:NADP+ oxidoreductase, EC 1.3.1.-
   Nicotinamide adenine dinucleotide phosphate - reduced + 4 H+, proton + Geranylgeranyl_diphosphate + 2.34378 prot_Q1H537 → Nicotinamide adenine dinucleotide phosphate + Dihydrogeranylgeranyl diphosphate  (chloroplast)
   Genes: At5g18660
   Note: Imported from aragem model, gpr from Uniprot

29. tetrahydrogeranylgeranyl-diphosphate:NADP+ oxidoreductase, EC 1.3.1.-
   Nicotinamide adenine dinucleotide phosphate - reduced + H+, proton + Dihydrogeranylgeranyl diphosphate + 2.34378 prot_Q1H537 → Nicotinamide adenine dinucleotide phosphate + Tetrahydrogeranylgeranyl diphosphate  (chloroplast)
   Genes: At5g18660
   Note: Imported from aragem model, gpr from Uniprot

30. phytyl-diphosphate:NADP+ oxidoreductase, EC 1.3.1.-
   Nicotinamide adenine dinucleotide phosphate - reduced + Tetrahydrogeranylgeranyl diphosphate + 2.34378 prot_Q1H537 → Nicotinamide adenine dinucleotide phosphate + 2 H+, proton + [PR010401] Phytyl_diphosphate  (chloroplast)
   Genes: At5g18660
   Note: Imported from aragem model, gpr from Uniprot